A KEGG organism pathway
Organism: Natranaerobius thermophilus (Prokaryotes > Bacteria > Clostridia > Natranaerobius)
Derived from the reference map by orthology, which does not show that the pathway is active here.

Reaction sequence 1
1. Acetyl-[acyl-carrier protein] + Malonyl-[acyl-carrier protein] => Acetoacetyl-[acp]. Acetyl-[acyl-carrier protein] + Malonyl-[acyl-carrier protein] <=> Acetoacetyl-[acp] + CO2 + Acyl-carrier protein (R04355, EC 2.3.1.179). Catalysed by 3-oxoacyl-[acyl-carrier-protein] synthase II: Nther_1362.
2. Acetoacetyl-[acp] => (3R)-3-Hydroxybutanoyl-[acyl-carrier protein]. (3R)-3-Hydroxybutanoyl-[acyl-carrier protein] + NADP+ <=> Acetoacetyl-[acp] + NADPH + H+ (R04533, EC 1.1.1.100). Catalysed by 3-oxoacyl-[acyl-carrier protein] reductase: Nther_1360, Nther_2598, Nther_2742.
3. (3R)-3-Hydroxybutanoyl-[acyl-carrier protein] => But-2-enoyl-[acyl-carrier protein]. (3R)-3-Hydroxybutanoyl-[acyl-carrier protein] <=> But-2-enoyl-[acyl-carrier protein] + H2O (R04428, EC 4.2.1.59). Catalysed by 3-hydroxyacyl-[acyl-carrier-protein] dehydratase: Nther_2332.
4. But-2-enoyl-[acyl-carrier protein] => Butyryl-[acp]. Butyryl-[acp] + NAD+ <=> But-2-enoyl-[acyl-carrier protein] + NADH + H+ (R04429, EC 1.3.1.9). Catalysed by enoyl-[acyl-carrier protein] reductase II: Nther_1358.
5. Butyryl-[acp] + Malonyl-[acyl-carrier protein] => 3-Oxohexanoyl-[acp]. Butyryl-[acp] + Malonyl-[acyl-carrier protein] <=> 3-Oxohexanoyl-[acp] + CO2 + Acyl-carrier protein (R04952, EC 2.3.1.179). Catalysed by 3-oxoacyl-[acyl-carrier-protein] synthase II: Nther_1362.
6. 3-Oxohexanoyl-[acp] => (3R)-3-Hydroxyhexanoyl-[acyl-carrier protein]. (3R)-3-Hydroxyhexanoyl-[acyl-carrier protein] + NADP+ <=> 3-Oxohexanoyl-[acp] + NADPH + H+ (R04953, EC 1.1.1.100). Catalysed by 3-oxoacyl-[acyl-carrier protein] reductase: Nther_1360, Nther_2598, Nther_2742.
7. (3R)-3-Hydroxyhexanoyl-[acyl-carrier protein] => trans-Hex-2-enoyl-[acp]. (3R)-3-Hydroxyhexanoyl-[acyl-carrier protein] <=> trans-Hex-2-enoyl-[acp] + H2O (R04954, EC 4.2.1.59). Catalysed by 3-hydroxyacyl-[acyl-carrier-protein] dehydratase: Nther_2332.
8. trans-Hex-2-enoyl-[acp] => Hexanoyl-[acp]. Hexanoyl-[acp] + NAD+ <=> trans-Hex-2-enoyl-[acp] + NADH + H+ (R04955, EC 1.3.1.9). Catalysed by enoyl-[acyl-carrier protein] reductase II: Nther_1358.
9. Hexanoyl-[acp] + Malonyl-[acyl-carrier protein] => 3-Oxooctanoyl-[acp]. Hexanoyl-[acp] + Malonyl-[acyl-carrier protein] <=> 3-Oxooctanoyl-[acp] + CO2 + Acyl-carrier protein (R04957, EC 2.3.1.179). Catalysed by 3-oxoacyl-[acyl-carrier-protein] synthase II: Nther_1362.
10. 3-Oxooctanoyl-[acp] => (3R)-3-Hydroxyoctanoyl-[acyl-carrier protein]. (3R)-3-Hydroxyoctanoyl-[acyl-carrier protein] + NADP+ <=> 3-Oxooctanoyl-[acp] + NADPH + H+ (R04536, EC 1.1.1.100). Catalysed by 3-oxoacyl-[acyl-carrier protein] reductase: Nther_1360, Nther_2598, Nther_2742.
11. (3R)-3-Hydroxyoctanoyl-[acyl-carrier protein] => trans-Oct-2-enoyl-[acp]. (3R)-3-Hydroxyoctanoyl-[acyl-carrier protein] <=> trans-Oct-2-enoyl-[acp] + H2O (R04537, EC 4.2.1.59). Catalysed by 3-hydroxyacyl-[acyl-carrier-protein] dehydratase: Nther_2332.
12. trans-Oct-2-enoyl-[acp] => Octanoyl-[acp]. Octanoyl-[acp] + NAD+ <=> trans-Oct-2-enoyl-[acp] + NADH + H+ (R04958, EC 1.3.1.9). Catalysed by enoyl-[acyl-carrier protein] reductase II: Nther_1358.
13. Octanoyl-[acp] + Malonyl-[acyl-carrier protein] => 3-Oxodecanoyl-[acp]. Octanoyl-[acp] + Malonyl-[acyl-carrier protein] <=> 3-Oxodecanoyl-[acp] + CO2 + Acyl-carrier protein (R04960, EC 2.3.1.179). Catalysed by 3-oxoacyl-[acyl-carrier-protein] synthase II: Nther_1362.
14. 3-Oxodecanoyl-[acp] => (3R)-3-Hydroxydecanoyl-[acyl-carrier protein]. (3R)-3-Hydroxydecanoyl-[acyl-carrier protein] + NADP+ <=> 3-Oxodecanoyl-[acp] + NADPH (R04534, EC 1.1.1.100). Catalysed by 3-oxoacyl-[acyl-carrier protein] reductase: Nther_1360, Nther_2598, Nther_2742.
15. (3R)-3-Hydroxydecanoyl-[acyl-carrier protein] => trans-Dec-2-enoyl-[acp]. (3R)-3-Hydroxydecanoyl-[acyl-carrier protein] <=> trans-Dec-2-enoyl-[acp] + H2O (R04535, EC 4.2.1.59). Catalysed by 3-hydroxyacyl-[acyl-carrier-protein] dehydratase: Nther_2332.
16. trans-Dec-2-enoyl-[acp] => Decanoyl-[acp]. Decanoyl-[acp] + NAD+ <=> trans-Dec-2-enoyl-[acp] + NADH + H+ (R04961, EC 1.3.1.9). Catalysed by enoyl-[acyl-carrier protein] reductase II: Nther_1358.
17. Decanoyl-[acp] + Malonyl-[acyl-carrier protein] => 3-Oxododecanoyl-[acp]. Decanoyl-[acp] + Malonyl-[acyl-carrier protein] <=> 3-Oxododecanoyl-[acp] + CO2 + Acyl-carrier protein (R04963, EC 2.3.1.179). Catalysed by 3-oxoacyl-[acyl-carrier-protein] synthase II: Nther_1362.
18. 3-Oxododecanoyl-[acp] => (3R)-3-Hydroxydodecanoyl-[acyl-carrier protein]. (3R)-3-Hydroxydodecanoyl-[acyl-carrier protein] + NADP+ <=> 3-Oxododecanoyl-[acp] + NADPH + H+ (R04964, EC 1.1.1.100). Catalysed by 3-oxoacyl-[acyl-carrier protein] reductase: Nther_1360, Nther_2598, Nther_2742.
19. (3R)-3-Hydroxydodecanoyl-[acyl-carrier protein] => trans-Dodec-2-enoyl-[acp]. (3R)-3-Hydroxydodecanoyl-[acyl-carrier protein] <=> trans-Dodec-2-enoyl-[acp] + H2O (R04965, EC 4.2.1.59). Catalysed by 3-hydroxyacyl-[acyl-carrier-protein] dehydratase: Nther_2332.
20. trans-Dodec-2-enoyl-[acp] => Dodecanoyl-[acyl-carrier protein]. Dodecanoyl-[acyl-carrier protein] + NAD+ <=> trans-Dodec-2-enoyl-[acp] + NADH + H+ (R04724, EC 1.3.1.9). Catalysed by enoyl-[acyl-carrier protein] reductase II: Nther_1358.
21. Dodecanoyl-[acyl-carrier protein] + Malonyl-[acyl-carrier protein] => 3-Oxotetradecanoyl-[acp]. Dodecanoyl-[acyl-carrier protein] + Malonyl-[acyl-carrier protein] <=> 3-Oxotetradecanoyl-[acp] + CO2 + Acyl-carrier protein (R04726, EC 2.3.1.179). Catalysed by 3-oxoacyl-[acyl-carrier-protein] synthase II: Nther_1362.
22. 3-Oxotetradecanoyl-[acp] => (3R)-3-Hydroxytetradecanoyl-[acyl-carrier protein]. (3R)-3-Hydroxytetradecanoyl-[acyl-carrier protein] + NADP+ <=> 3-Oxotetradecanoyl-[acp] + NADPH + H+ (R04566, EC 1.1.1.100). Catalysed by 3-oxoacyl-[acyl-carrier protein] reductase: Nther_1360, Nther_2598, Nther_2742.
23. (3R)-3-Hydroxytetradecanoyl-[acyl-carrier protein] => trans-Tetradec-2-enoyl-[acp]. (3R)-3-Hydroxytetradecanoyl-[acyl-carrier protein] <=> trans-Tetradec-2-enoyl-[acp] + H2O (R04568, EC 4.2.1.59). Catalysed by 3-hydroxyacyl-[acyl-carrier-protein] dehydratase: Nther_2332.
24. trans-Tetradec-2-enoyl-[acp] => Tetradecanoyl-[acp]. Tetradecanoyl-[acp] + NAD+ <=> trans-Tetradec-2-enoyl-[acp] + NADH + H+ (R04966, EC 1.3.1.9). Catalysed by enoyl-[acyl-carrier protein] reductase II: Nther_1358.
25. Tetradecanoyl-[acp] + Malonyl-[acyl-carrier protein] => 3-Oxohexadecanoyl-[acp]. Tetradecanoyl-[acp] + Malonyl-[acyl-carrier protein] <=> 3-Oxohexadecanoyl-[acp] + CO2 + Acyl-carrier protein (R04968, EC 2.3.1.179). Catalysed by 3-oxoacyl-[acyl-carrier-protein] synthase II: Nther_1362.
26. 3-Oxohexadecanoyl-[acp] => (3R)-3-Hydroxypalmitoyl-[acyl-carrier protein]. (3R)-3-Hydroxypalmitoyl-[acyl-carrier protein] + NADP+ <=> 3-Oxohexadecanoyl-[acp] + NADPH + H+ (R04543, EC 1.1.1.100). Catalysed by 3-oxoacyl-[acyl-carrier protein] reductase: Nther_1360, Nther_2598, Nther_2742.
27. (3R)-3-Hydroxypalmitoyl-[acyl-carrier protein] => trans-Hexadec-2-enoyl-[acp]. (3R)-3-Hydroxypalmitoyl-[acyl-carrier protein] <=> trans-Hexadec-2-enoyl-[acp] + H2O (R04544, EC 4.2.1.59). Catalysed by 3-hydroxyacyl-[acyl-carrier-protein] dehydratase: Nther_2332.
28. trans-Hexadec-2-enoyl-[acp] => Hexadecanoyl-[acp]. Hexadecanoyl-[acp] + NAD+ <=> trans-Hexadec-2-enoyl-[acp] + NADH + H+ (R04969, EC 1.3.1.9). Catalysed by enoyl-[acyl-carrier protein] reductase II: Nther_1358.

Reaction sequence 2 (genes listed for only part of it)
1. Acetyl-CoA => Malonyl-CoA. ATP + Acetyl-CoA + HCO3- <=> ADP + Orthophosphate + Malonyl-CoA (R00742, EC 6.4.1.2). Catalysed by acetyl-CoA carboxylase, biotin carboxylase subunit: Nther_0845; acetyl-CoA carboxylase biotin carboxyl carrier protein: Nther_0844.
2. Malonyl-CoA => Malonyl-[acyl-carrier protein]. Malonyl-CoA + Acyl-carrier protein <=> CoA + Malonyl-[acyl-carrier protein] (R01626, EC 2.3.1.39). Catalysed by [acyl-carrier-protein] S-malonyltransferase: Nther_1359.
3. From the substrate of step 1: Acetyl-CoA => Acetyl-[acyl-carrier protein]. Reaction R01624. No gene is listed for this step.
4. Acetyl-[acyl-carrier protein] + Malonyl-[acyl-carrier protein] => Acetoacetyl-[acp]. Reaction R04355 (Nther_1362), as in step 1 of reaction sequence 1.
* Alternative to steps 3-4: Acetyl-CoA + Malonyl-[acyl-carrier protein] => Acetoacetyl-[acp]. Acetyl-CoA + Malonyl-[acyl-carrier protein] <=> Acetoacetyl-[acp] + CoA + CO2 (R10707, EC 2.3.1.180). Catalysed by 3-oxoacyl-[acyl-carrier-protein] synthase III: Nther_1357, Nther_2731, Nther_2744.

Further reactions
* Hexanoyl-CoA => trans-Hex-2-enoyl-CoA. Hexanoyl-CoA + FAD <=> trans-Hex-2-enoyl-CoA + FADH2 (R04751, EC 1.3.8.1). Catalysed by butyryl-CoA dehydrogenase: Nther_1881.
* 3-Oxohexanoyl-CoA <=> Butanoyl-CoA + Acetyl-CoA. Acetyl-CoA + Butanoyl-CoA <=> CoA + 3-Oxohexanoyl-CoA (R01177, EC 2.3.1.9). Catalysed by acetyl-CoA C-acetyltransferase: Nther_1908.
* Butanoyl-CoA <=> Crotonoyl-CoA. Butanoyl-CoA + FAD <=> FADH2 + Crotonoyl-CoA (R01175, EC 1.3.8.1). Catalysed by butyryl-CoA dehydrogenase: Nther_1881.
* Acetoacetyl-CoA <=> Acetyl-CoA. 2 Acetyl-CoA <=> CoA + Acetoacetyl-CoA (R00238, EC 2.3.1.9). Catalysed by acetyl-CoA C-acetyltransferase: Nther_1908.
* Hexadecanoyl-[acp] => 3-Oxostearoyl-[acp]. Hexadecanoyl-[acp] + Malonyl-[acyl-carrier protein] <=> 3-Oxostearoyl-[acp] + Acyl-carrier protein + CO2 (R07762, EC 2.3.1.179). Catalysed by 3-oxoacyl-[acyl-carrier-protein] synthase II: Nther_1362.
* 3-Oxostearoyl-[acp] => (3R)-3-Hydroxyoctadecanoyl-[acyl-carrier protein]. 3-Oxostearoyl-[acp] + NADPH + H+ <=> (3R)-3-Hydroxyoctadecanoyl-[acyl-carrier protein] + NADP+ (R07763, EC 1.1.1.100). Catalysed by 3-oxoacyl-[acyl-carrier protein] reductase: Nther_1360, Nther_2598, Nther_2742.
* (3R)-3-Hydroxyoctadecanoyl-[acyl-carrier protein] => (2E)-Octadecenoyl-[acp]. (3R)-3-Hydroxyoctadecanoyl-[acyl-carrier protein] <=> (2E)-Octadecenoyl-[acp] + H2O (R07764, EC 2.3.1.-, 4.2.1.-). Catalysed by 3-hydroxyacyl-[acyl-carrier-protein] dehydratase: Nther_2332.
* (2E)-Octadecenoyl-[acp] => Octadecanoyl-[acyl-carrier protein]. (2E)-Octadecenoyl-[acp] + NADH + H+ <=> Octadecanoyl-[acyl-carrier protein] + NAD+ (R07765, EC 1.3.1.9). Catalysed by enoyl-[acyl-carrier protein] reductase II: Nther_1358.

This pathway is Fatty acid metabolism - Natranaerobius thermophilus.
KEGG pathway nth01212
Class: Pathway map

Modules complete in this genome
* Fatty acid biosynthesis, elongation (M00083)
